One subsystem of GCA_003269275.1 (dienerlab/2026_strain_course), a genome-scale metabolic model of an organism or community that the file does not name: 22 reactions and 1 gene.

reaction | equation | compartment | EC | gene rule | PMID
Succinyl-CoA:acetyl-CoA C-acyltransferase | CoA + 3-Oxoadipyl-CoA => Acetyl-CoA + Succinyl-CoA | cytosol | 2.3.1.16, 2.3.1.9 | QLTS01000001_1_399 | -
acetyl-CoA:propanoyl-CoA 2-C-acetyltransferase | Acetyl-CoA + Propionyl-CoA <=> CoA + 2-Methylacetoacetyl-CoA | cytosol | 2.3.1.16, 2.3.1.9 | QLTS01000001_1_399 | -
butanoyl-CoA:acetyl-CoA C-butanoyltransferase | Acetyl-CoA + Butyryl-CoA <=> CoA + 3-Oxohexanoyl-CoA | cytosol | 2.3.1.16, 2.3.1.9 | QLTS01000001_1_399 | -
Octanoyl-CoA:acetyl-CoA C-acyltransferase | Acetyl-CoA + Octanoyl-CoA <=> CoA + 3-Oxodecanoyl-CoA | cytosol | 2.3.1.16, 2.3.1.9 | QLTS01000001_1_399 | -
myristoyl-CoA:acetylCoA C-myristoyltransferase | Acetyl-CoA + Myristoyl-CoA <=> CoA + 3-Oxopalmitoyl-CoA | cytosol | 2.3.1.16, 2.3.1.9 | QLTS01000001_1_399 | -
Decanoyl-CoA:acetyl-CoA C-acyltransferase | Acetyl-CoA + Decanoyl-CoA <=> CoA + 3-Oxododecanoyl-CoA | cytosol | 2.3.1.16, 2.3.1.9 | QLTS01000001_1_399 | -
Hexanoyl-CoA:acetyl-CoA C-acyltransferase | Acetyl-CoA + Hexanoyl-CoA <=> CoA + 3-Oxooctanoyl-CoA | cytosol | 2.3.1.16, 2.3.1.9 | QLTS01000001_1_399 | -
rxn03796 | CoA + Benzoyl acetyl-CoA <=> H+ + Acetyl-CoA + Benzoyl-CoA | cytosol | 2.3.1.16, 2.3.1.9 | QLTS01000001_1_399 | -
Acyl-CoA:acetyl-CoA C-acyltransferase | Acetyl-CoA + Acyl-CoA <=> CoA + 3-Oxoacyl-CoA | cytosol | 2.3.1.16, 2.3.1.9 | QLTS01000001_1_399 | -
Lauroyl-CoA:acetyl-CoA C-acyltransferase | Acetyl-CoA + Lauroyl-CoA <=> CoA + 3-Oxotetradecanoyl-CoA | cytosol | 2.3.1.16, 2.3.1.9 | QLTS01000001_1_399 | -
rxn07681 | Acetyl-CoA + OPC6-CoA <=> CoA + 3-Oxo-OPC8-CoA | cytosol | 2.3.1.16, 2.3.1.9 | QLTS01000001_1_399 | -
rxn07685 | Acetyl-CoA + OPC4-CoA <=> CoA + 3-Oxo-OPC6-CoA | cytosol | 2.3.1.16, 2.3.1.9 | QLTS01000001_1_399 | -
rxn07689 | Acetyl-CoA + (+)-7-Isojasmonic acid CoA <=> CoA + 3-Oxo-OPC4-CoA | cytosol | 2.3.1.16, 2.3.1.9 | QLTS01000001_1_399 | -
rxn07727 | Acetyl-CoA + (4Z,7Z,10Z,13Z,16Z,19Z)-Docosahexaenoyl-CoA <=> CoA + (6Z,9Z,12Z,15Z,18Z,21Z)-3-Oxotetracosahexa-6,9,12,15,18,21-enoyl-CoA | cytosol | 2.3.1.16, 2.3.1.9 | QLTS01000001_1_399 | -
rxn07743 | Acetyl-CoA + (4Z,7Z,10Z,13Z,16Z)-Docosapentaenoyl-CoA <=> CoA + (6Z,9Z,12Z,15Z,18Z)-3-Oxotetracosapenta-6,9,12,15,18-enoyl-CoA | cytosol | 2.3.1.16, 2.3.1.9 | QLTS01000001_1_399 | -
7-methyl-3-oxo-6-octenoyl-CoA:acetyl-CoA C-acyltransferase | CoA + 7-Methyl-3-oxo-6-octenoyl-CoA <=> Acetyl-CoA + 5-Methylhex-4-enoyl-CoA | cytosol | 2.3.1.16, 2.3.1.9 | QLTS01000001_1_399 | -
3-methylcrotonyl-CoA:acetyl-CoA C-acyltransferase | CoA + 5-Methyl-3-oxo-4-hexenoyl-CoA <=> H+ + Acetyl-CoA + Dimethylacryloyl-CoA | cytosol | 2.3.1.16, 2.3.1.9 | QLTS01000001_1_399 | -
3-ketoacyl-CoA thiolase | CoA + 3-Oxostearoyl-CoA => H+ + Acetyl-CoA + Palmitoyl-CoA | cytosol | 2.3.1.16, 2.3.1.9 | QLTS01000001_1_399 | -
3alpha,7alpha,12alpha-trihydroxy-5beta-cholanoyl-CoA:propanoyl-CoA C-acyltransferase | Propionyl-CoA + Choloyl-CoA <=> CoA + 3alpha,7alpha,12alpha-Trihydroxy-5beta-24-oxocholestanoyl-CoA | cytosol | 2.3.1.176 | QLTS01000001_1_399 | -
acetyl-CoA C-acyltransferase, putative / 3-ketoacyl-CoA thiolase, putative | CoA + 3alpha,7alpha-Dihydroxy-5beta-24-oxocholestanoyl-CoA => Propionyl-CoA + Chenodeoxyglycocholoyl-CoA | cytosol | 2.3.1.16, 2.3.1.9 | QLTS01000001_1_399 | -
4,8,12-Trimethyltridecanoyl-CoA:propanoyl-CoA C2-4,8,12-trimethyltridecanoyltransferase | Propionyl-CoA + 4,8,12-Trimethyltridecanoyl-CoA <=> CoA + 3-Oxopristanoyl-CoA | cytosol | 2.3.1.176 | QLTS01000001_1_399 | -
Propanoyl-CoA:acetyl-CoA C-acyltransferase | Propionyl-CoA + Chenodeoxycholoyl-CoA <=> CoA + 3alpha,7alpha-Dihydroxy-5beta-24-oxocholestanoyl-CoA | cytosol | 2.3.1.176 | QLTS01000001_1_399 | -

Subsystem: cholesterol degradation to androstenedione I (cholesterol oxidase)